AOryzifermentans (Anna-cell/mimeco): 4-nitrophenol degradation I
Organism: an organism or community that the file does not name
5 reactions and 6 genes.

1. 4-Hydroxymuconic-semialdehyde:NAD+ oxidoreductase (rxn03551_c0), EC 1.2.1.61
   H2O + NAD + 4-Hydroxymuconic semialdehyde → 2 H+ + NADH + Maleylacetate  (cytosol)
   Genes: WP_006116615.1 or WP_063353568.1 or WP_089179393.1 or WP_089179402.1 or WP_089179531.1

2. 3-oxoadipate:NAD+ oxidoreductase (rxn02141_c0), EC 1.3.1.32
   H+ + NADH + Maleylacetate → NAD + 3-Oxoadipate  (cytosol)
   Genes: WP_006116615.1 or WP_063353568.1 or WP_089179393.1 or WP_089179402.1 or WP_089179531.1

3. 3-oxoadipate:NADP+ oxidoreductase (rxn02142_c0), EC 1.3.1.32
   H+ + NADPH + Maleylacetate → NADP + 3-Oxoadipate  (cytosol)
   Genes: WP_006116615.1 or WP_063353568.1 or WP_089179393.1 or WP_089179402.1 or WP_089179531.1

4. NADPH:p-benzoquinone oxidoreductase (rxn03558_c0), EC 1.6.5.6
   H+ + NADPH + Chinone → NADP + Quinol  (cytosol)
   Genes: WP_035352921.1

5. maleylacetate reductase (rxn16086_c0), EC 1.3.1.32
   H+ + NADH + 5-Methylmaleylacetate → NAD + 2-Methyl-3-oxoadipate  (cytosol)
   Genes: WP_006116615.1 or WP_063353568.1 or WP_089179393.1 or WP_089179402.1 or WP_089179531.1